Mergem of Model Exported from COBRA Toolbox translated to bigg (mergem v1.1.0) (felipeg210303/Bacillus_GEMs_Paper): Glycolysis / Gluconeogenesis
Organism: Bacillus subtilis subsp. subtilis str. 168
16 reactions and 20 genes.
The model file names no subsystems; reactions are grouped by the subsystem or pathway that their identifiers have in BiGG, VMH, KEGG or MetaCyc, so a group may be only a fragment of its pathway.

reaction | equation | compartment | EC | gene rule | PMID
r0202: glycerol 3 phosphate dehydrogenase NAD | sn Glycerol 3 phosphate + NAD+ <-> Dihydroxyacetone_phosphate + H + Nicotinamide adenine dinucleotide reduced | cytoplasm | 1.1.1.8, 1.1.1.94 | gpsA [BSU22830] | -
FBA: fructose bisphosphate aldolase | D Fructose 1 6 bisphosphate <-> Dihydroxyacetone_phosphate + Glyceraldehyde 3 phosphate | cytoplasm | 4.1.2.13 | iolJ [BSU39670] or fbaA [BSU37120] | -
TPI: triose phosphate isomerase | Dihydroxyacetone_phosphate [cytoplasm] + 1.85185e-06 PM_TPI [compartment f] <-> Glyceraldehyde 3 phosphate [cytoplasm] | several | 5.3.1.1 | tpiA [BSU33920] | -
GAPD: glyceraldehyde 3 phosphate dehydrogenase phosphorylating | Glyceraldehyde 3 phosphate + NAD+ + Phosphate + 3.96825e-06 PM_GAPD_NAD -> 3 Phospho D glyceroyl phosphate + H + Nicotinamide adenine dinucleotide reduced | cytoplasm | 1.2.1.12, 1.2.1.59 | gapA [BSU33940] | -
PGK: phosphoglycerate kinase | 3 Phospho D glyceroyl phosphate [cytoplasm] + ADP [cytoplasm] + 8.44309e-07 PM_PGK [compartment f] <-> 3 Phospho D glycerate [cytoplasm] + ATP [cytoplasm] | several | 2.7.2.3 | pgk [BSU33930] | -
PGM: phosphoglycerate mutase | 3 Phospho D glycerate [cytoplasm] + 3.62682e-07 PM_PGM [compartment f] <-> D Glycerate 2 phosphate [cytoplasm] | several | 5.4.2.1, 5.4.2.11, 5.4.2.12 | pgm [BSU33910] | -
ENO: enolase | D Glycerate 2 phosphate [cytoplasm] + 2.12981e-06 PM_ENO [compartment f] <-> H2O [cytoplasm] + Phosphoenolpyruvate [cytoplasm] | several | 4.2.1.11 | eno [BSU33900] | -
PYK: pyruvate kinase | ADP + H + Phosphoenolpyruvate -> ATP + Pyruvate | cytoplasm | 2.7.1.40 | pyk [BSU29180] | -
PDH: pyruvate dehydrogenase | Coenzyme_A + NAD+ + Pyruvate -> Acetyl_CoA + CO2 + Nicotinamide adenine dinucleotide reduced | cytoplasm | 1.2.1, 1.2.1.51, 1.2.4.1 | pdhA [BSU14580] and pdhB [BSU14590] and pdhC [BSU14600] and pdhD [BSU14610] | -
R_PPS: phosphoenolpyruvate synthase | ATP + H2O + Pyruvate -> AMP + 2 H + Phosphoenolpyruvate + Phosphate | cytoplasm | 2.7.9.2 | yppS [BSU18830] | -
PGI3: Glucose 6 phosphate isomerase | D Glucose 6 phosphate <-> beta D glucose 6 phosphate | cytoplasm | - | pgi [BSU31350] | -
GLGC: glucose 1 phosphate adenylyltransferase | ATP + D Glucose 1 phosphate + H <-> ADPglucose + Diphosphate | cytoplasm | 2.7.7.27 | glgC [BSU30970] or glgD [BSU30960] | -
GLCS1: glycogen synthase ADPGlc | ADPglucose -> ADP + Glycogen C6H10O5 + H | cytoplasm | 2.4.1.21 | glgA [BSU30950] | -
PGI: glucose 6 phosphate isomerase | D Glucose 6 phosphate [cytoplasm] + 2.20459e-06 PM_PGI [compartment f] <-> D Fructose 6 phosphate [cytoplasm] | several | 5.3.1.9 | pgi [BSU31350] | -
PFK: phosphofructokinase | ATP + D Fructose 6 phosphate -> ADP + D Fructose 1 6 bisphosphate + H | cytoplasm | 2.7.1.11 | pfkA [BSU29190] | -
R_PPCKg: phosphoenolpyruvate carboxykinase | ATP + Oxaloacetate -> ADP + CO2 + Phosphoenolpyruvate | cytoplasm | - | pckA [BSU30560] | -